One subsystem of output (mishakula-group/BioEMMA_article), a genome-scale metabolic model of an organism or community that the file does not name: 3 reactions and 10 genes.

- H+ + 2-Oxo-5-guanidinopentanoate -> CO2 + 4-Guanidinobutanal in the cytosol. 2-oxo-5-Guanidinopentanoate carboxy-lyase (EC 4.1.1.75), encoded by GJPNBCKF_01575 or GJPNBCKF_02109.
- H2O + NAD + 4-Guanidinobutanal <-> 2 H+ + NADH + 4-Guanidinobutanoate in the cytosol. 4-Guanidinobutanal:NAD+ 1-oxidoreductase (EC 1.2.1.54), encoded by GJPNBCKF_00715 or GJPNBCKF_02933 or GJPNBCKF_03039 or GJPNBCKF_03333 or GJPNBCKF_03409 or GJPNBCKF_03979 or GJPNBCKF_04011 or GJPNBCKF_04182.
- H2O + 4-Guanidinobutanoate -> Urea + GABA in the cytosol. 4-Guanidinobutanoate amidinohydrolase (EC 3.5.3.7), no gene assigned.

Subsystem: L-arginine degradation VIII (arginine oxidase pathway)